cerevisiaeMod1accoa (notblank/Sacaromises-B-and-C): Fructose and mannose metabolism
Organism: Saccharomyces cerevisiae S288C
6 reactions and 7 genes.
The model file names no subsystems; reactions are grouped by the subsystem or pathway that their identifiers have in BiGG, VMH, KEGG or MetaCyc, so a group may be only a fragment of its pathway.

1. D Fructose 1 phosphate D glyceraldehyde 3 phosphate lyase, EC 4.1.2.13
   D-Fructose 1-phosphate <=> Dihydroxyacetone phosphate + D-Glyceraldehyde  (cytosol)
   Genes: FBA1

2. Mannose 1 phosphate guanylyltransferase, EC 2.7.7.13
   GTP + H+ + D-Mannose 1-phosphate => GDP-D-mannose + Diphosphate  (cytosol)
   Genes: PSA1

3. D sorbitol reductase, EC 1.1.1.19, 1.1.1.2, 1.1.1.21
   D-Glucose + H+ + Nicotinamide adenine dinucleotide phosphate - reduced => Nicotinamide adenine dinucleotide phosphate + D-Sorbitol  (cytosol)
   Genes: GRE3

4. D sorbitol dehydrogenase  D fructose producing, EC 1.1.1.14, 1.1.1.15
   Nicotinamide adenine dinucleotide + D-Sorbitol => D-Fructose + H+ + Nicotinamide adenine dinucleotide - reduced  (cytosol)
   Genes: SOR1

5. Fructose 2 6 bisphosphate 2 phosphatase, EC 3.1.3.46
   D Fructose 2 6 bisphosphate + H2O => D-Fructose 6-phosphate + Phosphate  (cytosol)
   Genes: FBP26

6. 6 phosphofructo 2 kinase, EC 2.7.1.105
   ATP + D-Fructose 6-phosphate => ADP + D Fructose 2 6 bisphosphate + H+  (cytosol)
   Genes: PFK26 or PFK27